Cardiolipin Biosynthesis CL(a-13:0/a-21:0/a-25:0/i-21:0)[rac] (SMP0423333)

Organism: Mus musculus
Category: Metabolite Pathway / Metabolic

Description:
Cardiolipin (CL) is an important component of the inner mitochondrial membrane where it constitutes about 20% of the total lipid composition. It is essential for the optimal function of numerous enzymes that are involved in mitochondrial energy metabolism (Wikipedia). Cardiolipin biosynthesis occurs mainly in the mitochondria, but there also exists an alternative synthesis route for CDP-diacylglycerol that takes place in the endoplasmic reticulum. This second route may supplement this pathway. All membrane-localized enzymes are coloured dark green in the image. First, dihydroxyacetone phosphate (or glycerone phosphate) from glycolysis is used by the cytosolic enzyme glycerol-3-phosphate dehydrogenase [NAD(+)] to synthesize sn-glycerol 3-phosphate. Second, the mitochondrial outer membrane enzyme glycerol-3-phosphate acyltransferase esterifies an acyl-group to the sn-1 position of sn-glycerol 3-phosphate to form 1-acyl-sn-glycerol 3-phosphate (lysophosphatidic acid or LPA). Third, the enzyme 1-acyl-sn-glycerol-3-phosphate acyltransferase converts LPA into phosphatidic acid (PA or 1,2-diacyl-sn-glycerol 3-phosphate) by esterifying an acyl-group to the sn-2 position of the glycerol backbone. PA is then transferred to the inner mitochondrial membrane to continue cardiolipin synthesis. Fourth, magnesium-dependent phosphatidate cytidylyltransferase catalyzes the conversion of PA into CDP-diacylglycerol. Fifth, CDP-diacylglycerol--glycerol-3-phosphate 3-phosphatidyltransferase synthesizes phosphatidylglycerophosphate (PGP). Sixth, phosphatidylglycerophosphatase and protein-tyrosine phosphatase dephosphorylates PGP to form phosphatidylglycerol (PG). Last, cardiolipin synthase catalyzes the synthesis of cardiolipin by transferring a phosphatidyl group from a second CDP-diacylglycerol to PG. It requires a divalent metal cation cofactor.

References:
PMID 3027100, PMID 3755721, PMID 3015943, PMID 1721057, PMID 16682971, PMID 16141072